curated_model_2017_09_19_15:20:31 (gulermalaria/iPfal17_curation): Transport, extracellular
Organism: an organism or community that the file does not name
82 reactions and 16 genes.
The model file names no subsystems; reactions are grouped by the subsystem or pathway that their identifiers have in BiGG, VMH, KEGG or MetaCyc, so a group may be only a fragment of its pathway.

1. 4 aminobutyrate reversible transport in via proton symport (ABUTt2r)
   4_Aminobutanoate [extracellular] + H [extracellular] <-> 4_Aminobutanoate [cytoplasm] + H [cytoplasm]

2. Acetaldehyde reversible transport (ACALDt)
   Acetaldehyde [extracellular] <-> Acetaldehyde [cytoplasm]

3. Acetate reversible transport via proton symport (ACt2r)
   Acetate [extracellular] + H [extracellular] <-> Acetate [cytoplasm] + H [cytoplasm]

4. Choline uniport (CHOLtu)
   Choline [extracellular] <-> Choline [cytoplasm]
   Genes: PFL0620c

5. Citrate reversible transport via symport (CITt2r)
   Citrate [extracellular] + H [extracellular] <-> Citrate [cytoplasm] + H [cytoplasm]

6. CO2 transporter via diffusion (CO2t)
   CO2 [extracellular] <-> CO2 [cytoplasm]

7. D LACt2 (D_LACt2)
   H [extracellular] + D_Lactate [extracellular] <-> H [cytoplasm] + D_Lactate [cytoplasm]

8. Iron  II  transport (FE2t)
   Fe2 [extracellular] -> Fe2 [cytoplasm]
   Genes: PFF0450c

9. Formate transport via diffusion (FORt)
   Formate [extracellular] <-> Formate [cytoplasm]

10. D glucosamine 6 phosphate reversible uniport (GAM6Pt)
   D Glucosamine 6 phosphate [extracellular] <-> D Glucosamine 6 phosphate [cytoplasm]

11. Glucosamine transport (uniport) (GAMt1r)
   D_Glucosamine [extracellular] <-> D_Glucosamine [cytoplasm]

12. Glycocholate transport via bicarbonate countertransport (GCHOLAt)
   lycocholate [extracellular] + Bicarbonate [cytoplasm] <-> lycocholate [cytoplasm] + Bicarbonate [extracellular]

13. Glycerol transport via channel (GLYCt)
   Glycerol [cytoplasm] <-> Glycerol [extracellular]
   Genes: PF11_0338

14. Hydrogen peroxide transport via diffusion (H2O2t)
   Hydrogen_peroxide [extracellular] <-> Hydrogen_peroxide [cytoplasm]

15. H2O transport via diffusion (H2Ot)
   H2O [extracellular] <-> H2O [cytoplasm]
   Genes: PF11_0338

16. Maltose transport (uniport) (MALTt1r)
   Maltose [extracellular] <-> Maltose [cytoplasm]

17. Methylglyoxal transport (cytosol to extracellular) (MTHGXLt)
   Methylglyoxal [cytoplasm] -> Methylglyoxal [extracellular]

18. Ammonia reversible transport (NH4t)
   Ammonium [extracellular] <-> Ammonium [cytoplasm]
   Genes: PF11_0338

19. NO transport (diffusion) (NOt)
   Nitric_oxide [extracellular] <-> Nitric_oxide [cytoplasm]

20. O2 transport  diffusion (O2t)
   O2 [extracellular] <-> O2 [cytoplasm]

21. Octanoate transport via diffusion (OCTAt)
   octanoate n C80 [extracellular] <-> octanoate n C80 [cytoplasm]

22. Putrescine transport in via proton symport, reversible (PTRCt2)
   H [extracellular] + Putrescine [extracellular] -> H [cytoplasm] + Putrescine [cytoplasm]

23. SBT Dt (SBT_Dt)
   D_Sorbitol [extracellular] <-> D_Sorbitol [cytoplasm]

24. Sulfate transport via bicarbonate countertransport (SO4HCOtex)
   2 Bicarbonate [cytoplasm] + Sulfate [extracellular] -> 2 Bicarbonate [extracellular] + Sulfate [cytoplasm]

25. Sulfate irreversible uniport (SO4ti)
   Sulfate [extracellular] -> Sulfate [cytoplasm]

26. Spermidine transport (SPMDt2)
   H [extracellular] + Spermidine [extracellular] -> H [cytoplasm] + Spermidine [cytoplasm]

27. Succinate transport via proton symport (SUCCt2r)
   H [extracellular] + Succinate [extracellular] <-> H [cytoplasm] + Succinate [cytoplasm]

28. Urea transport via facilitate diffusion (UREAt)
   Urea [extracellular] <-> Urea [cytoplasm]

29. L alanine reversible transport via proton symport (ALAt2r)
   L_Alanine [extracellular] + H [extracellular] <-> L_Alanine [cytoplasm] + H [cytoplasm]
   Genes: PFF1430c or PFL0420w or PFL1515c or PFB0435c or PFE0775c or PF11_0334

30. L-alanine/glutamine reversible exchange (ALAGLNexR)
   L_Alanine [extracellular] + L_Glutamine [cytoplasm] <-> L_Alanine [cytoplasm] + L_Glutamine [extracellular]
   Genes: PFF1430c or PFL0420w or PFL1515c or PFB0435c or PFE0775c or PF11_0334

31. L-alanine/glycine reversible exchange (ALAGLYexR)
   L_Alanine [extracellular] + Glycine [cytoplasm] <-> L_Alanine [cytoplasm] + Glycine [extracellular]
   Genes: PFF1430c or PFL0420w or PFL1515c or PFB0435c or PFE0775c or PF11_0334

32. Glycine reversible transport via proton symport (GLYt2r)
   Glycine [extracellular] + H [extracellular] <-> Glycine [cytoplasm] + H [cytoplasm]
   Genes: PFF1430c or PFL0420w or PFL1515c or PFB0435c or PFE0775c or PF11_0334

33. L-Serine/Glycine reversible exchange (SERGLYexR)
   Glycine [cytoplasm] + L_Serine [extracellular] <-> Glycine [extracellular] + L_Serine [cytoplasm]
   Genes: PFF1430c or PFL0420w or PFL1515c or PFB0435c or PFE0775c or PF11_0334

34. L-threonine/glycine reversible exchange (THRGLYexR)
   Glycine [cytoplasm] + L_Threonine [extracellular] <-> Glycine [extracellular] + L_Threonine [cytoplasm]
   Genes: PFF1430c or PFL0420w or PFL1515c or PFB0435c or PFE0775c or PF11_0334

35. L-threonine/glycine reversible exchange (THRGLNexR)
   L_Glutamine [cytoplasm] + L_Threonine [extracellular] <-> L_Glutamine [extracellular] + L_Threonine [cytoplasm]
   Genes: PFF1430c or PFL0420w or PFL1515c or PFB0435c or PFE0775c or PF11_0334

36. L-cysteine/L-glutamine reversible exchanger (CYSGLUexR)
   L_Cysteine [extracellular] + L_Glutamine [cytoplasm] <-> L_Cysteine [cytoplasm] + L_Glutamine [extracellular]
   Genes: PFF1430c or PFL0420w or PFL1515c or PFB0435c or PFE0775c or PF11_0334

37. L cysteine reversible transport via proton symport (CYSt2r)
   L_Cysteine [extracellular] + H [extracellular] <-> L_Cysteine [cytoplasm] + H [cytoplasm]
   Genes: PFF1430c or PFL0420w or PFL1515c or PFB0435c or PFE0775c or PF11_0334

38. L glutamine reversible transport via proton symport (GLNt2r)
   L_Glutamine [extracellular] + H [extracellular] <-> L_Glutamine [cytoplasm] + H [cytoplasm]
   Genes: PFF1430c or PFL0420w or PFL1515c or PFB0435c or PFE0775c or PF11_0334

39. L-Serine/Glutamine reversible exchange (SERGLNexR)
   L_Glutamine [cytoplasm] + L_Serine [extracellular] <-> L_Glutamine [extracellular] + L_Serine [cytoplasm]
   Genes: PFF1430c or PFL0420w or PFL1515c or PFB0435c or PFE0775c or PF11_0334

40. L-cystine/glycine exchanger (cystine in) (CYSTSERex)
   L-Cystine [extracellular] + L_Serine [cytoplasm] -> L-Cystine [cytoplasm] + L_Serine [extracellular]
   Genes: PFF1430c or PFL0420w or PFL1515c or PFB0435c or PFE0775c or PF11_0334

41. S adenosyl L methionine transport in via proton symport (AMETt2)
   S Adenosyl L methionine [extracellular] + H [extracellular] -> S Adenosyl L methionine [cytoplasm] + H [cytoplasm]
   Genes: PFF1430c or PFL0420w or PFL1515c or PFB0435c or PFE0775c or PF11_0334

42. L arganine reversible transport via proton symport (ARGt2r)
   L_Arginine [extracellular] + H [extracellular] <-> L_Arginine [cytoplasm] + H [cytoplasm]
   Genes: PFF1430c or PFL0420w or PFL1515c or PFB0435c or PFE0775c or PF11_0334

43. L-cystine/L-glutamate exchanger (CYSTGLUex)
   L-Cystine [extracellular] + L_Glutamate [cytoplasm] -> L-Cystine [cytoplasm] + L_Glutamate [extracellular]
   Genes: PFF1430c or PFL0420w or PFL1515c or PFB0435c or PFE0775c or PF11_0334

44. Methionine/Leucine exchange (Met in) (METLEUex)
   L_Leucine [cytoplasm] + L_Methionine [extracellular] -> L_Leucine [extracellular] + L_Methionine [cytoplasm]
   Genes: PFF1430c or PFL0420w or PFL1515c or PFB0435c or PFE0775c or PF11_0334

45. L methionine reversible transport via proton symport (METt2r)
   H [extracellular] + L_Methionine [extracellular] <-> H [cytoplasm] + L_Methionine [cytoplasm]
   Genes: PFF1430c or PFL0420w or PFL1515c or PFB0435c or PFE0775c or PF11_0334

46. L proline reversible transport via proton symport (PROt2r)
   H [extracellular] + L_Proline [extracellular] <-> H [cytoplasm] + L_Proline [cytoplasm]
   Genes: PFF1430c or PFL0420w or PFL1515c or PFB0435c or PFE0775c or PF11_0334

47. Adenosine facilated transport in cytosol (ADNt)
   Adenosine [extracellular] <-> Adenosine [cytoplasm]
   Genes: PFA0160c or MAL8P1_32 or PF13_0252 or PF14_0662

48. CAMP transport (ATP-dependent) (CAMPt)
   ATP [cytoplasm] + cAMP [cytoplasm] + H2O [cytoplasm] -> ADP [cytoplasm] + cAMP [extracellular] + H [cytoplasm] + Phosphate [cytoplasm]
   Genes: PFA0160c or MAL8P1_32 or PF13_0252 or PF14_0662

49. CGMP transport (ATP-dependent) (CGMPt)
   3 5 Cyclic GMP [cytoplasm] + ATP [cytoplasm] + H2O [cytoplasm] -> 3 5 Cyclic GMP [extracellular] + ADP [cytoplasm] + H [cytoplasm] + Phosphate [cytoplasm]
   Genes: PFA0160c or MAL8P1_32 or PF13_0252 or PF14_0662

50. Deoxyadenosine transport via diffusion (DADNt4)
   Deoxyadenosine [extracellular] <-> Deoxyadenosine [cytoplasm]
   Genes: PFA0160c or MAL8P1_32 or PF13_0252 or PF14_0662

51. Deoyguanosine transport via diffusion (DGSNt)
   Deoxyguanosine [extracellular] <-> Deoxyguanosine [cytoplasm]
   Genes: PFA0160c or MAL8P1_32 or PF13_0252 or PF14_0662

52. Deoxyinosine transport via diffusion (DINt)
   Deoxyinosine [extracellular] <-> Deoxyinosine [cytoplasm]
   Genes: PFA0160c or MAL8P1_32 or PF13_0252 or PF14_0662

53. Guanosine facilated transport in cytosol (GSNt)
   Guanosine [extracellular] <-> Guanosine [cytoplasm]
   Genes: PFA0160c or MAL8P1_32 or PF13_0252 or PF14_0662

54. Guanine transport (GUAt)
   Guanine [extracellular] <-> Guanine [cytoplasm]
   Genes: PFA0160c or MAL8P1_32 or PF13_0252 or PF14_0662

55. Hypoxanthine transport (HYXNt)
   Hypoxanthine [extracellular] <-> Hypoxanthine [cytoplasm]
   Genes: PFA0160c or MAL8P1_32 or PF13_0252 or PF14_0662

56. Inosine transport (diffusion) (INSt)
   Inosine [extracellular] <-> Inosine [cytoplasm]
   Genes: PFA0160c or MAL8P1_32 or PF13_0252 or PF14_0662

57. PAP reversible uniport (PAPt)
   Adenosine 3 5 bisphosphate [extracellular] <-> Adenosine 3 5 bisphosphate [cytoplasm]
   Genes: PFA0160c or MAL8P1_32 or PF13_0252 or PF14_0662

58. Xanthine reversible transport (XANt)
   Xanthine [extracellular] <-> Xanthine [cytoplasm]
   Genes: PFA0160c or MAL8P1_32 or PF13_0252 or PF14_0662

59. NACUP
   Nicotinate [extracellular] -> Nicotinate [cytoplasm]

60. Pantothenate reversible transport via proton symport (PNTOt2)
   H [extracellular] + R_Pantothenate [extracellular] <-> H [cytoplasm] + R_Pantothenate [cytoplasm]
   Genes: PF11_0059

61. Pyridoxamine transport via diffusion (PYDAMtr)
   Pyridoxamine [extracellular] <-> Pyridoxamine [cytoplasm]

62. Pyridoxine transport via diffusion (PYDXNtr)
   Pyridoxine [extracellular] <-> Pyridoxine [cytoplasm]

63. Pyridoxal transport via diffusion (PYDXtr)
   Pyridoxal [extracellular] <-> Pyridoxal [cytoplasm]

64. Thiamine transport in via proton  antiport (THMt3)
   H [cytoplasm] + Thiamin [extracellular] <-> H [extracellular] + Thiamin [cytoplasm]

65. HDCAtr
   Hexadecanoate n C160 [extracellular] <-> Hexadecanoate n C160 [cytoplasm]

66. Fatty acid transport via diffusion (HEXCt)
   hexacosanoate n C260 [extracellular] <-> hexacosanoate n C260 [cytoplasm]

67. INSTt2r
   H [extracellular] + myo_Inositol [extracellular] <-> H [cytoplasm] + myo_Inositol [cytoplasm]

68. OCDCAtr
   octadecanoate n C180 [extracellular] <-> octadecanoate n C180 [cytoplasm]

69. OCDCEAtr
   octadecenoate n C181 [extracellular] <-> octadecenoate n C181 [cytoplasm]

70. Cholesterol efflux (ATP depedent) (CHSTEROLt)
   ATP [cytoplasm] + holesterol [cytoplasm] + H2O [cytoplasm] <-> ADP [cytoplasm] + holesterol [extracellular] + H [cytoplasm] + Phosphate [cytoplasm]

71. Adenine transport via diffusion (ADEt)
   Adenine [extracellular] <-> Adenine [cytoplasm]
   Genes: PFA0160c or MAL8P1_32 or PF13_0252 or PF14_0662

72. Oxidized glutathione irreversible uniport (GTHOXti)
   Oxidized_glutathione [extracellular] -> Oxidized_glutathione [cytoplasm]

73. PYRt2r
   H [cytoplasm] + Pyruvate [cytoplasm] -> H [extracellular] + Pyruvate [extracellular]

74. D-fructose transport in via uniport (FRUt1r)
   D_Fructose [extracellular] <-> D_Fructose [cytoplasm]
   Genes: PFB0210c

75. Mannose transport (uniport) (MANt1r)
   D_Mannose [extracellular] <-> D_Mannose [cytoplasm]
   Genes: PFB0210c

76. Phosphate reversible transport via symport (PIt2r)
   Phosphate [extracellular] <-> Phosphate [cytoplasm]
   Genes: MAL13P1_206

77. Alpha ketoglutaratemalate transporter (AKGMAL)
   2_Oxoglutarate [cytoplasm] + L_Malate [extracellular] <-> 2_Oxoglutarate [extracellular] + L_Malate [cytoplasm]

78. 2 oxoglutarate reversible transport via symport (AKGt2r)
   2_Oxoglutarate [extracellular] + H [extracellular] <-> 2_Oxoglutarate [cytoplasm] + H [cytoplasm]

79. Oxalate transport via bicarbonate countertransport (OXAHCOtex)
   2 Bicarbonate [cytoplasm] + xalate [extracellular] -> 2 Bicarbonate [extracellular] + xalate [cytoplasm]

80. Sulfate transport via oxalate countertransport (2:1) (SO4OXAtex2)
   xalate [cytoplasm] + 2 Sulfate [extracellular] -> xalate [extracellular] + 2 Sulfate [cytoplasm]

81. Arginine/Lysine exchanger (Arg in) (ARGLYSex)
   L_Arginine [extracellular] + L_Lysine [cytoplasm] -> L_Arginine [cytoplasm] + L_Lysine [extracellular]
   Genes: PFF1430c or PFL0420w or PFL1515c or PFB0435c or PFE0775c or PF11_0334

82. L lysine reversible transport via proton symport (LYSt2r)
   H [extracellular] + L_Lysine [extracellular] <-> H [cytoplasm] + L_Lysine [cytoplasm]
   Genes: PFF1430c or PFL0420w or PFL1515c or PFB0435c or PFE0775c or PF11_0334

Genes: PFL0620c, PFF0450c, PF11_0338, PFF1430c, PFL0420w, PFL1515c, PFB0435c, PFE0775c, PF11_0334, PFA0160c, MAL8P1_32, PF13_0252, PF14_0662, PF11_0059, PFB0210c, MAL13P1_206